One subsystem of 2702.452 (emmamglass/bacterialvaginosis_interactions), a genome-scale metabolic model of Gardnerella vaginalis: 3 reactions and 5 genes.
The model file names no subsystems; reactions are grouped by the subsystem or pathway that their identifiers have in BiGG, VMH, KEGG or MetaCyc, so a group may be only a fragment of its pathway.
Identifiers like gvg:HMPREF0421_20490 are KEGG genes, often of other species, which seem to stand in for this genome's matching genes.

1. Glutamate Racemase, EC 5.1.1.3
   L-Glutamate ⇌ D-Glutamate  (cytosol)
   Genes: gvg:HMPREF0421_20490

2. UDP-N-acetylmuramoyl-L-alanine:D-glutamate ligase(ADP-forming), EC 6.3.2.9
   UDP-N-acetylmuramoyl-L-alanine + D-Glutamate + ATP → UDP-N-acetylmuramoyl-L-alanyl-D-glutamate + ADP + Phosphate + H+  (cytosol)
   Genes: gvg:HMPREF0421_20472 or jli:EXU32_08840

3. UDP-N-acetylmuramate:L-alanine ligase (ADP-forming), EC 6.3.2.8
   UDP-MurNAc + ATP + L-Alanine → ADP + Phosphate + H+ + UDP-N-acetylmuramoyl-L-alanine  (cytosol)
   Genes: gvg:HMPREF0421_20475 or ndk:I601_2734

Subsystem: D-Glutamine and D-glutamate metabolism